One subsystem of AGORA2 Streptococcus sanguinis SK160, a genome-scale metabolic model of Streptococcus sanguinis SK160, version 2.01: 4 reactions and 7 genes.

reaction | equation | compartment | EC | gene rule | PMID
Oxaloacetate Decarboxylase | H+ + Oxaloacetate -> CO2 + Pyruvate | cytosol | 1.1.1.38, 1.1.1.40, 4.1.1.-, 4.1.1.3 | HMPREF9384_RS09325 or WP_002903403.1 | -
ATP:(R)-Glycerate 3-Phosphotransferase Ec:2.7.1.31 | ATP + D-glycerate -> 3-Phospho-D-glycerate + ADP + H+ | cytosol | 2.7.1.31 | (WP_002912178.1 or HMPREF9384_RS00120 or HMPREF9384_RS04395) or HMPREF9384_RS02150 | -
Isocitrate:NADP+ Oxidoreductase (Decarboxylating) Ec:1.1.1.42 | Isocitrate + NADP+ <-> oxalatosuccinate(3-) + H+ + NADPH | cytosol | 1.1.1.42 | HMPREF9384_RS05295 | -
Oxalosuccinate:NADP+ Oxidoreductase (Decarboxylating) Ec:1.1.1.42 | oxalatosuccinate(3-) + H+ -> 2-Oxoglutarate + CO2 | cytosol | 1.1.1.42 | HMPREF9384_RS05295 | -

Genes: HMPREF9384_RS09325, WP_002903403.1, HMPREF9384_RS05295, WP_002912178.1, HMPREF9384_RS00120, HMPREF9384_RS04395, HMPREF9384_RS02150

Subsystem: Unassigned